Path2Models BMID000000141379: Biosynthesis of vancomycin group antibiotics
Organism: Vibrio vulnificus (strain CMCP6)
1 reaction and 1 gene.
The model assigns no subsystems; reactions are grouped by the KEGG pathway of their KEGG reaction, so a group may be only a fragment of its pathway. Arrows are two-way because the pipeline did not curate directions.

1. dTDPglucose 4,6-hydro-lyase, EC 4.2.1.46
   H2O + dTDP-4-dehydro-6-deoxy-alpha-D-glucose ⇌ dTDP-alpha-D-glucose  (intracellular)
   Genes: MetaCyc_GIYM_1563_MONOMER